AGORA2 Enterococcus faecium EnGen0314: Aminobenzoate degradation
Organism: Enterococcus faecium EnGen0314
3 reactions and 6 genes.

1. 4-Nitrophenyl phosphate phosphohydrolase, EC 3.1.3.1, 3.1.3.2, 3.1.3.41
   4-nitrophenyl phosphate(2-) + H2O → H+ + phosphate + 4-Hydroxynitrobenzene, p-Nitrophenol  (cytosol)
   Genes: WP_002303943.1 or E6A31_RS02715

2. Aryl dialkyl phosphate hydrolase
   Aryl dialkyl phosphate + H2O ⇌ Dialkyl phosphate + H+ + Phenol  (cytosol)
   Genes: UKE_RS11890 or UKE_RS11885 or WP_002288430.1

3. Mandelonitrile benzaldehyde-lyase
   Benzaldehyde cyanohydrin ⇌ Benzaldehyde + hydrogen cyanide  (cytosol)
   Genes: WP_002336645.1